SRR9206458.asm1 (Gibbons-Lab/2021_microbiome_course_data): Threonine and Lysine Metabolism
Organism: an organism or community that the file does not name
16 reactions and 21 genes.
The model file names no subsystems; reactions are grouped by the subsystem or pathway that their identifiers have in BiGG, VMH, KEGG or MetaCyc, so a group may be only a fragment of its pathway.

- L-Aspartate + ATP <=> 4-Phospho-L-aspartate + ADP in the cytosol. Aspartate kinase (EC 2.7.2.4), encoded by k141_46_127 or k141_51_410. Rhea 23776, 23777; KEGG R00480; MetaNetX MNXR96085.
- L-Aspartate 4-semialdehyde + Nicotinamide adenine dinucleotide phosphate + Phosphate <=> 4-Phospho-L-aspartate + H+ + Nicotinamide adenine dinucleotide phosphate - reduced in the cytosol. Aspartate-semialdehyde dehydrogenase (EC 1.2.1.11), encoded by k141_51_421. Rhea 24284, 24285; KEGG R02291; MetaNetX MNXR96039.
- L-Allo-threonine + Nicotinamide adenine dinucleotide phosphate <=> L-2-Amino-3-oxobutanoate + H+ + Nicotinamide adenine dinucleotide phosphate - reduced in the cytosol. L-allo-threonine dehydrogenase (EC 1.1.1.381), encoded by k141_23_64. Rhea 30055, 30056; KEGG R10851; MetaNetX MNXR96121.
- L-Homoserine + Nicotinamide adenine dinucleotide phosphate <=> L-Aspartate 4-semialdehyde + H+ + Nicotinamide adenine dinucleotide phosphate - reduced in the cytosol. Homoserine dehydrogenase (NADPH) (EC 1.1.1.3), encoded by k141_46_127 or k141_51_410. Rhea 15761, 15762; KEGG R01775; MetaNetX MNXR100734.
- L-Aspartate 4-semialdehyde + Pyruvate => 2,3-Dihydrodipicolinate + 2 H2O + H+ in the cytosol. Dihydrodipicolinate synthase, encoded by k141_34_161. Rhea 14845, 14846; MetaNetX MNXR125801.
- 2,3-Dihydrodipicolinate + H+ + Nicotinamide adenine dinucleotide phosphate - reduced => Nicotinamide adenine dinucleotide phosphate + 2,3,4,5-Tetrahydrodipicolinate in the cytosol. Dihydrodipicolinate reductase (NADPH) (EC 1.3.1.26), encoded by k141_46_176. MetaNetX MNXR134418.
- H2O + Succinyl-CoA + 2,3,4,5-Tetrahydrodipicolinate => Coenzyme A + N-Succinyl-2-L-amino-6-oxoheptanedioate in the cytosol. Tetrahydrodipicolinate succinylase (EC 2.3.1.117), encoded by k141_35_18 or k141_51_408. Rhea 17325, 17326; KEGG R04365; MetaNetX MNXR104806.
- 2-Oxoglutarate + N-Succinyl-LL-2,6-diaminoheptanedioate <=> L-Glutamate + N-Succinyl-2-L-amino-6-oxoheptanedioate in the cytosol. Succinyldiaminopimelate transaminase (EC 2.6.1.17), encoded by k141_23_146 or k141_34_30 or k141_35_40 or k141_46_159 or k141_51_142. Rhea 11960, 11961; KEGG R04475; MetaNetX MNXR104301.
- ATP + L-Homoserine => ADP + H+ + O-Phospho-L-homoserine in the cytosol. Homoserine kinase (EC 2.7.1.39), encoded by k141_60_32. Rhea 13985, 13986; KEGG R01771; MetaNetX MNXR100737.
- H2O + O-Phospho-L-homoserine => Phosphate + L-Threonine in the cytosol. Threonine synthase (EC 4.2.3.1), encoded by k141_35_11 or k141_60_33. Rhea 10840, 10841; KEGG R01466; MetaNetX MNXR104846.
- L-Threonine => Acetaldehyde + Glycine in the cytosol. Threonine aldolase (EC 4.1.2.48, 4.1.2.5), encoded by k141_35_58. Rhea 19625, 19626; KEGG R00751; MetaNetX MNXR104833.
- H2O + L-Threonine O-3-phosphate => Phosphate + L-Threonine in the periplasm. Phospho-L-threonine phosphatase (periplasmic) (EC 3.1.3), encoded by k141_62_44. Rhea 30579, 30580; MetaNetX MNXR103332.
- H2O + N-Succinyl-LL-2,6-diaminoheptanedioate => LL-2,6-Diaminoheptanedioate + Succinate in the cytosol. Succinyl-diaminopimelate desuccinylase (EC 3.5.1.18), encoded by k141_46_20. Rhea 22608, 22609; KEGG R02734; MetaNetX MNXR104300.
- LL-2,6-Diaminoheptanedioate <=> Meso-2,6-Diaminoheptanedioate in the cytosol. Diaminopimelate epimerase (EC 5.1.1.7), encoded by k141_48_23. Rhea 15393, 15394; KEGG R02735; MetaNetX MNXR97143.
- Meso-2,6-Diaminoheptanedioate + H+ => CO2 + L-Lysine in the cytosol. Diaminopimelate decarboxylase (EC 4.1.1.20), encoded by k141_46_70. Rhea 15101, 15102; KEGG R00451; MetaNetX MNXR97141.
- L-Allo-threonine => Acetaldehyde + Glycine in the cytosol. L-allo-Threonine Aldolase, encoded by k141_35_58.